One subsystem of KBase model GCF_000025485.1, a genome-scale metabolic model of Allochromatium vinosum DSM 180: 8 reactions and 7 genes.
The model file names no subsystems; reactions are grouped by the subsystem or pathway that their identifiers have in BiGG, VMH, KEGG or MetaCyc, so a group may be only a fragment of its pathway.

- H2O + Acetyl-CoA + 3-Methyl-2-oxobutanoate -> CoA + H+ + 2-Isopropylmalate in the cytosol. acetyl-CoA:3-methyl-2-oxobutanoate C-acetyltransferase (thioester-hydrolysing, carboxymethyl-forming) (EC 2.3.3.13, 4.1.3.12), encoded by ALVIN_RS01770 and ALVIN_RS06805.
- 2-Isopropylmalate <-> H2O + 2-Isopropylmaleate in the cytosol. 2-Isopropylmalate hydro-lyase (EC 4.2.1.33), encoded by ALVIN_RS07965 or ALVIN_RS07970 or (ALVIN_RS07970 and ALVIN_RS07965).
- 3-Isopropylmalate <-> H2O + 2-Isopropylmaleate in the cytosol. 3-Isopropylmalate hydro-lyase (EC 4.2.1.33), encoded by ALVIN_RS07965 or ALVIN_RS07970 or (ALVIN_RS07970 and ALVIN_RS07965).
- 2-Aceto-2-hydroxybutanoate <-> (R)-3-Hydroxy-3-methyl-2-oxopentanoate in the cytosol. (S)-2-Aceto-2-hydroxybutanoate:NADP+ oxidoreductase (isomerizing) (EC 1.1.1.86, 5.4.99.3), encoded by ALVIN_RS04710.
- NADP + 2,3-Dihydroxy-3-methylvalerate <-> NADPH + H+ + (R)-3-Hydroxy-3-methyl-2-oxopentanoate in the cytosol. (R)-2,3-Dihydroxy-3-methylpentanoate:NADP+ oxidoreductase (isomerizing) (EC 1.1.1.86), encoded by ALVIN_RS04710.
- NAD + 3-Isopropylmalate <-> NADH + H+ + 2-isopropyl-3-oxosuccinate in the cytosol. 3-Isopropylmalate:NAD+ oxidoreductase (EC 1.1.1.85), encoded by ALVIN_RS07960.
- 2,3-Dihydroxy-3-methylvalerate -> H2O + 3MOP in the cytosol. (R)-2,3-Dihydroxy-3-methylpentanoate hydro-lyase (EC 4.2.1.9), encoded by ALVIN_RS09575.
- NADP + 2,3-Dihydroxy-isovalerate <-> NADPH + H+ + 2-Oxo-3-hydroxyisovalerate in the cytosol. (R)-2,3-Dihydroxy-3-methylbutanoate:NADP+ oxidoreductase (isomerizing) (EC 1.1.1.86), encoded by ALVIN_RS04710.

Genes: ALVIN_RS01770, ALVIN_RS06805, ALVIN_RS04710, ALVIN_RS07965, ALVIN_RS07970, ALVIN_RS07960, ALVIN_RS09575

Subsystem: Valine, leucine and isoleucine biosynthesis